One subsystem of KBase model GCF_000145235.1, a genome-scale metabolic model of Micromonospora aurantiaca ATCC 27029: 7 reactions and 7 genes.
The model file names no subsystems; reactions are grouped by the subsystem or pathway that their identifiers have in BiGG, VMH, KEGG or MetaCyc, so a group may be only a fragment of its pathway.

1. Undecaprenyl-diphosphate phosphohydrolase, EC 3.6.1.27
   H2O + Bactoprenyl diphosphate → Phosphate + 2 H+ + Undecaprenylphosphate  (cytosol)
   Genes: MICAU_RS14495
   KEGG R05627

2. UDPMurAc(oyl-L-Ala-D-gamma-Glu-L-Lys-D-Ala-D-Ala):undecaprenyl-phosphate phospho-N-acetylmuramoyl-pentapeptide-transferase, EC 2.7.8.13
   Undecaprenylphosphate + UDPMurAc(oyl-L-Ala-D-gamma-Glu-L-Lys-D-Ala-D-Ala) ⇌ UMP + MurAc(oyl-L-Ala-D-gamma-Glu-L-Lys-D-Ala-D-Ala)-diphospho- undecaprenol  (cytosol)
   Genes: MICAU_RS09655 and MICAU_RS22280
   KEGG R05629

3. UDP-N-acetylmuramoyl-L-alanyl-gamma-D-glutamyl-meso-2,6-diaminopimeloyl-D-alanyl-D-alanine:undecaprenyl-phosphate phospho-N-acetylmuramoyl-pentapeptide-transferase, EC 2.7.8.13
   Undecaprenylphosphate + UDP-N-acetylmuramoyl-L-alanyl-D-glutamyl-6-carboxy-L-lysyl-D-alanyl- D-alanine ⇌ UMP + Undecaprenyl-diphospho-N-acetylmuramoyl-L-alanyl-D-glutamyl-meso-2-6-diaminopimeloyl-D-alanyl-D-alanine  (cytosol)
   Genes: MICAU_RS09655 and MICAU_RS22280
   KEGG R05630

4. UDP-N-acetyl-D-glucosamine:undecaprenyl-diphospho-N-acetylmuramoyl-L-alanyl-gamma-D-glutamyl-meso-2,6-diaminopimeloyl-D-alanyl-D-alanine 4-beta-N-acetylglucosaminlytransferase, EC 2.4.1.227
   UDP-N-acetylglucosamine + Undecaprenyl-diphospho-N-acetylmuramoyl-L-alanyl-D-glutamyl-meso-2-6-diaminopimeloyl-D-alanyl-D-alanine ⇌ UDP + Undecaprenyl-diphospho-N-acetylmuramoyl--N-acetylglucosamine-L-ala-D-glu-meso-2-6-diaminopimeloyl-D-ala-D-ala  (cytosol)
   Genes: MICAU_RS22270
   KEGG R05032

5. Undecaprenyl-diphospho-N-acetylmuramoyl-(N-acetylglucosamine)-, EC 6.3.1.2
   ATP + NH3 + Undecaprenyl-diphospho-N-acetylmuramoyl--N-acetylglucosamine-L-ala-D-glu-meso-2-6-diaminopimeloyl-D-ala-D-ala → ADP + Phosphate + H+ + Undecaprenyl-diphospho-N-acetylmuramoyl-(N-acetylglucosamine)-L-alanyl-D-glutaminyl-meso-2,6-diaminopimeloyl-D-alanyl-D-alanine  (cytosol)
   Genes: MICAU_RS13435 and MICAU_RS23080 and MICAU_RS23010

6. UDP-N-acetyl-D-glucosamine:N-acetyl-alpha-D-muramyl(oyl-L-Ala-gamma-D-Glu-L-Lys-D-Ala-D-Ala)-diphosphoundecaprenol 4-beta-N-acetylglucosaminlytransferase, EC 2.4.1.227
   UDP-N-acetylglucosamine + MurAc(oyl-L-Ala-D-gamma-Glu-L-Lys-D-Ala-D-Ala)-diphospho- undecaprenol ⇌ UDP + Undecaprenyl-diphospho-N-acetylmuramoyl-(N-acetylglucosamine)-L-alanyl-gamma-D-glutamyl-L-lysyl-D-alanyl-D-alanine  (cytosol)
   Genes: MICAU_RS22270
   KEGG R05662

7. Undecaprenyl-diphospho-N-acetylmuramoyl-(N-acetylglucosamine)-L-alanyl-gamma-D-glutamyl-L-lysyl-D-alanyl-D-alanine:ammonia ligase (ADP-forming), EC 6.3.5.-
   ATP + NH3 + Undecaprenyl-diphospho-N-acetylmuramoyl-(N-acetylglucosamine)-L-alanyl-gamma-D-glutamyl-L-lysyl-D-alanyl-D-alanine → ADP + Phosphate + H+ + Undecaprenyl-diphospho-N-acetylmuramoyl-(N-acetylglucosamine)-L-alanyl-D-isoglutaminyl-L-lysyl-D-alanyl-D-alanine  (cytosol)
   Genes: MICAU_RS13435 and MICAU_RS23080 and MICAU_RS23010
   KEGG R05030

Genes: MICAU_RS22270, MICAU_RS09655, MICAU_RS22280, MICAU_RS13435, MICAU_RS23080, MICAU_RS23010, MICAU_RS14495

Subsystem: Peptidoglycan biosynthesis